Unified Creole Potato Metabolic Model (oquinterol/GEMs-Phureja-Creole): Cyanoamino acid metabolism
Organism: an organism or community that the file does not name
3 reactions and 9 genes.
The model file names no subsystems; reactions are grouped by the subsystem or pathway that their identifiers have in BiGG, VMH, KEGG or MetaCyc, so a group may be only a fragment of its pathway.

1. L-Asparagine hydro-lyase, EC 4.2.1.65
   L-Asparagine <-> H2O + L-3-Cyanoalanine  (m0)
   Genes: g187282.t1

2. 3-Cyano-L-alanine aminohydrolase, EC 3.5.5.4
   2 H2O + L-3-Cyanoalanine <-> NH3 + L-Aspartate  (m0)
   Genes: g187282.t1

3. L-cysteine hydrogen-sulfide-lyase (adding HCN), EC 4.4.1.9
   L-Cysteine + HCN <-> H+ + H2S + L-3-Cyanoalanine  (m0)
   Genes: g161117.t1 or g164848.t1 or g165464.t1 or g174722.t1 or g21619.t1 or g22453.t1 or g28770.t1 or g30511.t1

Genes: g187282.t1, g161117.t1, g164848.t1, g165464.t1, g174722.t1, g21619.t1, g22453.t1, g28770.t1, g30511.t1